One subsystem of Magnetospirillum_magneticum_AMB (FreilichLab/Supplementary_methanogenesis), a genome-scale metabolic model of Paramagnetospirillum magneticum: 16 reactions and 27 genes.
The model file names no subsystems; reactions are grouped by the subsystem or pathway that their identifiers have in BiGG, VMH, KEGG or MetaCyc, so a group may be only a fragment of its pathway.

- 1-Pyrroline-5-carboxylate + 2 H2O + NAD <=> NADH + H+ + L-Glutamate in the cytosol_0. S 1 pyrroline 5 carboxylate NAD plus oxidoreductase (EC 1.5.1.12), encoded by fig_6666666_883286_peg_2656.
- NADP + 2 L-Glutamate <=> L-Glutamine + NADPH + H+ + 2-Oxoglutarate in the cytosol_0. L-Glutamate:NADP+ oxidoreductase (transaminating) (EC 1.4.1.13), encoded by fig_6666666_883286_peg_556 and fig_6666666_883286_peg_2480 and fig_6666666_883286_peg_557 and fig_6666666_883286_peg_4231 and fig_6666666_883286_peg_2481 and fig_6666666_883286_peg_2482.
- 2-Oxoglutarate + L-Aspartate <=> Oxaloacetate + L-Glutamate in the cytosol_0. L-Aspartate:2-oxoglutarate aminotransferase (EC 2.6.1.1), encoded by fig_6666666_883286_peg_845 or fig_6666666_883286_peg_3947 or fig_6666666_883286_peg_596 or fig_6666666_883286_peg_1791.
- ATP + L-Glutamate + NH3 => ADP + L-Glutamine + H+ + Phosphate in the cytosol_0. L-Glutamate:ammonia ligase (ADP-forming) (EC 6.3.1.2), encoded by fig_6666666_883286_peg_749.
- L-Glutamine + ATP + H2O + L-Aspartate => 2 H+ + AMP + L-Asparagine + PPi + L-Glutamate in the cytosol_0. L-aspartate:L-glutamine amido-ligase (AMP-forming) (EC 6.3.5.4), encoded by fig_6666666_883286_peg_46 or fig_6666666_883286_peg_4243 or fig_6666666_883286_peg_124 or fig_6666666_883286_peg_110 or fig_6666666_883286_peg_1532 or fig_6666666_883286_peg_1334.
- L-Glutamate + H2O + NAD <=> NADH + H+ + NH3 + 2-Oxoglutarate in the cytosol_0. L-Glutamate:NAD+ oxidoreductase (deaminating) (EC 1.4.1.2, 1.4.1.3, 1.4.1.4), encoded by fig_6666666_883286_peg_35.
- L-Glutamine + H2O => L-Glutamate + NH3 in the cytosol_0. L-Glutamine amidohydrolase (EC 3.5.1.2, 3.5.1.38, 6.3.5.4), encoded by fig_6666666_883286_peg_1300.
- L-Glutamine + D-fructose-6-phosphate => D-Glucosamine phosphate + L-Glutamate in the cytosol_0. L glutamine D fructose 6 phosphate isomerase deaminating (EC 2.6.1.16), no gene assigned.
- L-Alanine + H2O + NAD <=> Pyruvate + NADH + H+ + NH3 in the cytosol_0. L-Alanine:NAD+ oxidoreductase (deaminating) (EC 1.4.1.1), encoded by fig_6666666_883286_peg_4729.
- L-Alanine + Glyoxalate <=> Pyruvate + Glycine in the cytosol_0. L-Alanine:glyoxylate aminotransferase (EC 2.6.1.44), encoded by fig_6666666_883286_peg_4689.
- 4-Oxobutanoate + NADP + H2O => NADPH + 2 H+ + Succinate in the cytosol_0. Succinate-semialdehyde:NADP+ oxidoreductase (EC 1.2.1.16, 1.2.1.79), encoded by fig_6666666_883286_peg_4039.
- O2 + H2O + L-Aspartate => H2O2 + Oxaloacetate + NH3 in the cytosol_0. L-Aspartic acid:oxygen oxidoreductase (deaminating) (EC 1.4.3.16, 1.4.3.2), encoded by fig_6666666_883286_peg_4105.
- ATP + L-Aspartate + Citrulline <=> 2 H+ + L-Argininosuccinate + AMP + PPi in the cytosol_0. L-Citrulline:L-aspartate ligase (AMP-forming) (EC 6.3.4.5), encoded by fig_6666666_883286_peg_1190.
- L-Argininosuccinate <=> L-Arginine + Fumarate in the cytosol_0. 2 Nomega L argininosuccinate arginine lyase fumarate forming (EC 4.3.2.1), encoded by fig_6666666_883286_peg_4731.
- 4-Oxobutanoate + H2O + NAD => NADH + 2 H+ + Succinate in the cytosol_0. Succinate-semialdehyde:NAD+ oxidoreductase (EC 1.2.1.16, 1.2.1.24), encoded by fig_6666666_883286_peg_4039.
- 2 ATP + CO2 + H2O + NH3 <=> 2 ADP + 3 H+ + Carbamoylphosphate + Phosphate in the cytosol_0. Carbon dioxide ammonia ligase ADP forming carbamate phosphorylating (EC 6.3.4.16, 6.3.4.16-), encoded by fig_6666666_883286_peg_1922.

Genes: fig_6666666_883286_peg_2656, fig_6666666_883286_peg_4729, fig_6666666_883286_peg_4731, fig_6666666_883286_peg_46, fig_6666666_883286_peg_4243, fig_6666666_883286_peg_124, fig_6666666_883286_peg_110, fig_6666666_883286_peg_1532, fig_6666666_883286_peg_1334, fig_6666666_883286_peg_556, fig_6666666_883286_peg_2480, fig_6666666_883286_peg_557, fig_6666666_883286_peg_4231, fig_6666666_883286_peg_2481, fig_6666666_883286_peg_2482, fig_6666666_883286_peg_4689, fig_6666666_883286_peg_4039, fig_6666666_883286_peg_4105, fig_6666666_883286_peg_1300, fig_6666666_883286_peg_845, fig_6666666_883286_peg_3947, fig_6666666_883286_peg_596, fig_6666666_883286_peg_1791, fig_6666666_883286_peg_1190, fig_6666666_883286_peg_749, fig_6666666_883286_peg_35, fig_6666666_883286_peg_1922

Subsystem: Alanine, aspartate and glutamate metabolism